Cardiolipin Biosynthesis CL(i-12:0/i-13:0/a-13:0/i-13:0) (SMP0051411, PW052319)

Organism: Homo sapiens
Category: Disease

Description:
Cardiolipin (CL) is an important component of the inner mitochondrial membrane where it constitutes about 20% of the total lipid composition. It is essential for the optimal function of numerous enzymes that are involved in mitochondrial energy metabolism. (Wikipedia) Cardiolipin biosynthesis occurs mainly in the mitochondria, but there also exists an alternative synthesis route for CDP-diacylglycerol that takes place in the endoplasmic reticulum. This second route may supplement this pathway. All membrane-localized enzymes are coloured dark green in the image. First, dihydroxyacetone phosphate (or glycerone phosphate) from glycolysis is used by the cytosolic enzyme glycerol-3-phosphate dehydrogenase [NAD(+)] to synthesize sn-glycerol 3-phosphate. Second, the mitochondrial outer membrane enzyme glycerol-3-phosphate acyltransferase esterifies an acyl-group to the sn-1 position of sn-glycerol 3-phosphate to form 1-acyl-sn-glycerol 3-phosphate (lysophosphatidic acid or LPA). Third, the enzyme 1-acyl-sn-glycerol-3-phosphate acyltransferase converts LPA into phosphatidic acid (PA or 1,2-diacyl-sn-glycerol 3-phosphate) by esterifying an acyl-group to the sn-2 position of the glycerol backbone. PA is then transferred to the inner mitochondrial membrane to continue cardiolipin synthesis. Fourth, magnesium-dependent phosphatidate cytidylyltransferase catalyzes the conversion of PA into CDP-diacylglycerol. Fifth, CDP-diacylglycerol--glycerol-3-phosphate 3-phosphatidyltransferase synthesizes phosphatidylglycerophosphate (PGP). Sixth, phosphatidylglycerophosphatase and protein-tyrosine phosphatase dephosphorylates PGP to form phosphatidylglycerol (PG). Last, cardiolipin synthase catalyzes the synthesis of cardiolipin by transferring a phosphatidyl group from a second CDP-diacylglycerol to PG. It requires a divalent metal cation cofactor. Newly synthesized cardiolipins undergo remodeling, a process carried out by the enzyme tafazzin. A mutated tafazzin gene disrupts this post-synthetic remodeling and causes Barth syndrome (BTHS), an X-linked human disease (PMID: 16973164). BTHS patients seem to lack acyl specificity and consequently, many potential cardiolipin species can exist (PMID: 16226238).

Reactions:
1. NADH + Dihydroxyacetone phosphate + Hydrogen Ion => NAD + Glycerol 3-phosphate; enzyme: Glycerol-3-phosphate dehydrogenase [NAD(+)], cytoplasmic (GPD1)
2. Isododecanoyl-CoA + Glycerol 3-phosphate => Coenzyme A + LPA(i-12:0/0:0); enzyme: Glycerol-3-phosphate acyltransferase 1, mitochondrial (GPAM)
3. LPA(i-12:0/0:0) + Isotridecanoyl-CoA => PA(i-12:0/i-13:0) + Coenzyme A; enzyme: 1-acyl-sn-glycerol-3-phosphate acyltransferase epsilon (AGPAT5)
4. PA(i-12:0/i-13:0) + Cytidine triphosphate => Pyrophosphate + CDP-DG(i-12:0/i-13:0); enzyme: Phosphatidate cytidylyltransferase 2 (CDS2); EC 2.7.7.41
5. CDP-DG(i-12:0/i-13:0) + Glycerol 3-phosphate => Cytidine monophosphate + PGP(i-12:0/i-13:0); enzyme: CDP-diacylglycerol--glycerol-3-phosphate 3-phosphatidyltransferase, mitochondrial (PGS1); EC 2.7.8.5
6. Water + PGP(i-12:0/i-13:0) => PG(i-12:0/i-13:0) + Phosphate; enzyme: Phosphatidylglycerophosphatase and protein-tyrosine phosphatase 1 (PTPMT1)
7. PG(i-12:0/i-13:0) + CDP-DG(a-13:0/i-13:0) => Cytidine monophosphate + CL(i-12:0/i-13:0/a-13:0/i-13:0); enzyme: Cardiolipin synthase (CRLS1)

Linked pathways:
Glycolysis via Dihydroxyacetone phosphate

Proteins:
Phosphatidate cytidylyltransferase 2 (CDS2, O95674); Cardiolipin synthase (CRLS1, Q9UJA2); CDP-diacylglycerol--glycerol-3-phosphate 3-phosphatidyltransferase, mitochondrial (PGS1, Q32NB8); Glycerol-3-phosphate acyltransferase 1, mitochondrial (GPAM, Q9HCL2); Glycerol-3-phosphate dehydrogenase [NAD(+)], cytoplasmic (GPD1, P21695); Phosphatidylglycerophosphatase and protein-tyrosine phosphatase 1 (PTPMT1, Q8WUK0); 1-acyl-sn-glycerol-3-phosphate acyltransferase epsilon (AGPAT5, Q9NUQ2)

Metabolites:
CDP-DG(a-13:0/i-13:0); CDP-DG(i-12:0/i-13:0); CL(i-12:0/i-13:0/a-13:0/i-13:0); Coenzyme A; Cytidine monophosphate; Cytidine triphosphate; Dihydroxyacetone phosphate; Glycerol 3-phosphate; Hydrogen Ion; Isododecanoyl-CoA; Isotridecanoyl-CoA; LPA(i-12:0/0:0); NAD; NADH; PA(i-12:0/i-13:0); PG(i-12:0/i-13:0); PGP(i-12:0/i-13:0); Phosphate; Pyrophosphate; Water

References:
PMID 16678169, PMID 21173190, PMID 22409430, PMID 18238778, PMID 16460752, PMID 24549054, PMID 7772607, PMID 14702039, PMID 17974005